A KEGG organism pathway
Organism: Chloroflexus aurantiacus Y-400-fl (Prokaryotes > Bacteria > Chloroflexota > Chloroflexus)
Derived from the reference map by orthology, which does not show that the pathway is active here.

[Reactions]
* 1-Acyl-sn-glycerol 3-phosphate => Phosphatidate. Phosphatidate + CoA <=> 1-Acyl-sn-glycerol 3-phosphate + Acyl-CoA (R02241, EC 2.3.1.51). Catalysed by 1-acyl-sn-glycerol-3-phosphate acyltransferase: Chy400_0041, Chy400_3772.
* Glycerol => sn-Glycerol 3-phosphate. ATP + Glycerol <=> ADP + sn-Glycerol 3-phosphate (R00847, EC 2.7.1.30). Catalysed by glycerol kinase: Chy400_3552, Chy400_4121.
* 1,2-Diacyl-sn-glycerol => Phosphatidate. ATP + 1,2-Diacyl-sn-glycerol <=> ADP + Phosphatidate (R02240, EC 2.7.1.107). Catalysed by diacylglycerol kinase (ATP): Chy400_0682.
* 1,2-Diacyl-sn-glycerol => 3-D-Glucosyl-1,2-diacylglycerol. UDP-glucose + 1,2-Diacyl-sn-glycerol <=> UDP + 3-D-Glucosyl-1,2-diacylglycerol (R02689, EC 2.4.1.315). Catalysed by processive 1,2-diacylglycerol beta-glucosyltransferase: Chy400_0707.
* 3-D-Glucosyl-1,2-diacylglycerol => Diglucosyldiacylglycerol. 3-D-Glucosyl-1,2-diacylglycerol + UDP-glucose <=> Diglucosyldiacylglycerol + UDP (R04377, EC 2.4.1.315). Catalysed by processive 1,2-diacylglycerol beta-glucosyltransferase: Chy400_0707.
* Glycerone => Glycerone phosphate. Phosphoenolpyruvate + Glycerone <=> Pyruvate + Glycerone phosphate (R01012, EC 2.7.1.121). Catalysed by phosphoenolpyruvate---glycerone phosphotransferase subunit DhaK: Chy400_3554; phosphoenolpyruvate---glycerone phosphotransferase subunit DhaL: Chy400_1441, Chy400_3553; phosphoenolpyruvate---glycerone phosphotransferase subunit DhaM: Chy400_1442.
* D-Glycerate => 2-Phospho-D-glycerate. D-Glycerate + ATP <=> 2-Phospho-D-glycerate + ADP (R08572, EC 2.7.1.165). Catalysed by glycerate 2-kinase: Chy400_0669.

The pathway described above: Glycerolipid metabolism - Chloroflexus aurantiacus Y-400-fl
KEGG pathway chl00561
Class: Metabolism > Lipid metabolism
